GCF_000311745_Av (hariszaf/metabolic_toy_model): Alanine and Aspartate Metabolism
Organism: an organism or community that the file does not name
6 reactions and 7 genes.
The model file names no subsystems; reactions are grouped by the subsystem or pathway that their identifiers have in BiGG, VMH, KEGG or MetaCyc, so a group may be only a fragment of its pathway.

1. Alanine racemase (ALAR), EC 5.1.1.1
   L-Alanine <-> D-Alanine  (cytosol)
   Genes: NZ_HE978531_1_333 or NZ_HE978531_1_397 or NZ_HE978533_1_81
   Rhea 20249, 20250; KEGG R00401; MetaNetX MNXR95693

2. L-asparaginase (ASNN), EC 3.5.1.1, 3.5.1.38, 3.5.5.4
   L-Asparagine + H2O -> L-Aspartate + Ammonium  (cytosol)
   Genes: NZ_HE978531_1_825
   Rhea 21016, 21017; KEGG R00485; MetaNetX MNXR96056

3. Asparagine synthase (glutamine-hydrolysing) (ASNS1), EC 6.3.5.4
   L-Aspartate + ATP + L-Glutamine + H2O -> AMP + L-Asparagine + L-Glutamate + H+ + Diphosphate  (cytosol)
   Genes: NZ_HE978531_1_825
   Rhea 12228, 12229; KEGG R00578; MetaNetX MNXR96059

4. Aspartate transaminase (ASPTA), EC 2.6.1.1
   2-Oxoglutarate + L-Aspartate <-> L-Glutamate + Oxaloacetate  (cytosol)
   Genes: NZ_HE978532_1_18
   Rhea 21824, 21825; KEGG R00355; MetaNetX MNXR96079

5. Asparagine synthetase (ASNS2), EC 6.3.1.1, 6.3.5.4
   L-Aspartate + ATP + Ammonium -> AMP + L-Asparagine + H+ + Diphosphate  (cytosol)
   Genes: NZ_HE978531_1_872
   Rhea 11372, 11373; KEGG R00483; MetaNetX MNXR96060

6. L-aspartase (ASPT), EC 4.3.1.1
   L-Aspartate -> Fumarate + Ammonium  (cytosol)
   Genes: NZ_HE978532_1_32
   Rhea 16601, 16602; KEGG R00490; MetaNetX MNXR96099